One subsystem of Model Exported from COBRA Toolbox (hongzhonglu/yeast_GEM_multi_omics_analysis), a genome-scale metabolic model of Saccharomyces cerevisiae S288C: 27 reactions and 2 genes.

- 4-hydroxy-2-oxoglutarate (s_0282) ⇌ 4-hydroxy-2-oxoglutarate (s_0284) in the cytoplasm. 4-hydroxy-2-oxoglutarate transport, no gene assigned.
- O-acetylcarnitine (s_1237) → O-acetylcarnitine (s_1235) in the cytoplasm. acetylcarnitine transport, no gene assigned.
- 2-oxoglutarate (s_0180) ⇌ 2-oxoglutarate (s_0184) in the cytoplasm. AKG transporter, peroxisome, no gene assigned.
- L-aspartate (s_0973) + L-glutamate (s_0995) ⇌ L-aspartate (s_0976) + L-glutamate (s_0991) in the cytoplasm. aspartate-glutamate transporter, no gene assigned.
- (R)-carnitine (s_0021) → (R)-carnitine (s_0024) in the cytoplasm. carnitine transport, no gene assigned.
- (R)-carnitine (s_0021) + O-acetylcarnitine (s_1237) → (R)-carnitine (s_0024) + O-acetylcarnitine (s_1235) in the cytoplasm. carnitine-acetylcarnitine carrier, no gene assigned.
- CO2 (s_0456) ⇌ CO2 (s_0462) in the cytoplasm. CO2 transport, no gene assigned.
- CoA (s_0534) ⇌ CoA (s_0529) in the cytoplasm. coenzyme A transport, no gene assigned.
- diphosphate (s_0633) ⇌ diphosphate (s_0638) in the cytoplasm. diphosphate transport, no gene assigned.
- palmitate (s_1286) ⇌ palmitate (s_1291) in the cytoplasm. fatty acid transport, encoded by PXA2 [YKL188C] and PXA1 [YPL147W].
- octanoate (s_1248) ⇌ octanoate (s_1253) in the cytoplasm. fatty acid transport, no gene assigned.
- glyoxylate (s_0779) ⇌ glyoxylate (s_0781) in the cytoplasm. glyoxylate transport, no gene assigned.
- H+ (s_0794) ⇌ H+ (s_0801) in the cytoplasm. H+ diffusion, no gene assigned.
- erythro-4-hydroxy-L-glutamic acid (s_0677) ⇌ erythro-4-hydroxy-L-glutamic acid (s_0679) in the cytoplasm. L-erythro-4-hydroxyglutamate transport, no gene assigned.
- NMN (s_1224) ⇌ NMN (s_1228) in the cytoplasm. NMN transport, no gene assigned.
- oxygen (s_1275) ⇌ oxygen (s_1279) in the cytoplasm. O2 transport, no gene assigned.
- TRX1 disulphide (s_1620) ⇌ TRX1 disulphide (s_1623) in the cytoplasm. oxidized thioredoxin transport, no gene assigned.
- TRX1 (s_1616) ⇌ TRX1 (s_1619) in the cytoplasm. reduced thioredoxin transport, no gene assigned.
- L-tyrosine (s_1051) ⇌ L-tyrosine (s_1054) in the cytoplasm. tyrosine transport, no gene assigned.
- H2O (s_0803) ⇌ H2O (s_0809) in the cytoplasm. water diffusion, no gene assigned.
- butyrate (s_2828) ⇌ butyrate (s_2882) in the cytoplasm. butyrate (n-C4:0) transport, cytoplasm-peroxisome, no gene assigned.
- hexanoate (s_2829) ⇌ hexanoate (s_2883) in the cytoplasm. hexanoate (n-C6:0) transport, cytoplasm-peroxisome, no gene assigned.
- 3-(4-hydroxyphenyl)pyruvate (s_0204) + H+ (s_0794) ⇌ 3-(4-hydroxyphenyl)pyruvate (s_0206) + H+ (s_0801) in the cytoplasm. 3-(4-hydroxyphenyl)pyruvate transport, no gene assigned.
- propionate (s_4251) ⇌ propionate (s_4250) in the cytoplasm. propionate transport, cytosol, no gene assigned. added for FA ester pathways (PR #190)
- citrate (s_0522) + isocitrate (s_0942) ⇌ citrate (s_0525) + isocitrate (s_0940) in the cytoplasm. citrate/isocitrate antiport, no gene assigned.
- (S)-malate (s_0066) + citrate (s_0525) ⇌ (S)-malate (s_0069) + citrate (s_0522) in the cytoplasm. citrate/malate antiport, no gene assigned.
- (S)-malate (s_0069) + oxaloacetate (s_1271) ⇌ (S)-malate (s_0066) + oxaloacetate (s_1274) in the cytoplasm. malate/oxaloacetate shuttle, no gene assigned.

Subsystem: Transport [c, p]